A KEGG organism pathway
Organism: Leucobacter allii (Prokaryotes > Bacteria > Actinomycetota > Leucobacter) (part 3 of 6)
Derived from the reference map by orthology, which does not show that the pathway is active here.

Reaction sequence 40 (genes listed for only part of it)
1. Phosphoenolpyruvate + D-Erythrose 4-phosphate <=> 2-Dehydro-3-deoxy-D-arabino-heptonate 7-phosphate. Phosphoenolpyruvate + D-Erythrose 4-phosphate + H2O <=> 2-Dehydro-3-deoxy-D-arabino-heptonate 7-phosphate + Orthophosphate (R01826, EC 2.5.1.54). Catalysed by 3-deoxy-7-phosphoheptulonate synthase: MUN78_05750.
2. 2-Dehydro-3-deoxy-D-arabino-heptonate 7-phosphate <=> 3-Dehydroquinate. 2-Dehydro-3-deoxy-D-arabino-heptonate 7-phosphate <=> 3-Dehydroquinate + Orthophosphate (R03083, EC 4.2.3.4). Catalysed by 3-dehydroquinate synthase: aroB (MUN78_07630).
3. 3-Dehydroquinate <=> 3-Dehydroshikimate. 3-Dehydroquinate <=> 3-Dehydroshikimate + H2O (R03084, EC 4.2.1.10). Catalysed by 3-dehydroquinate dehydratase II: aroQ (MUN78_01205), aroQ (MUN78_10675).
4. 3-Dehydroshikimate <=> Shikimate. Reaction R02413. No gene is listed for this step.
5. Shikimate <=> Shikimate 3-phosphate. ATP + Shikimate <=> ADP + Shikimate 3-phosphate (R02412, EC 2.7.1.71). Catalysed by shikimate kinase: MUN78_07635.
6. Shikimate 3-phosphate <=> 5-O-(1-Carboxyvinyl)-3-phosphoshikimate. Phosphoenolpyruvate + Shikimate 3-phosphate <=> Orthophosphate + 5-O-(1-Carboxyvinyl)-3-phosphoshikimate (R03460, EC 2.5.1.19). Catalysed by 3-phosphoshikimate 1-carboxyvinyltransferase: aroA (MUN78_09070).
7. 5-O-(1-Carboxyvinyl)-3-phosphoshikimate <=> Chorismate. 5-O-(1-Carboxyvinyl)-3-phosphoshikimate <=> Chorismate + Orthophosphate (R01714, EC 4.2.3.5). Catalysed by chorismate synthase: aroC (MUN78_07640).

Reaction sequence 41
1. Chorismate <=> Anthranilate. Chorismate + Ammonia <=> Anthranilate + Pyruvate + H2O (R00985, EC 4.1.3.27). Catalysed by anthranilate synthase component I: MUN78_05995. Alternatively: Chorismate + L-Glutamine <=> Anthranilate + Pyruvate + L-Glutamate (R00986, EC 4.1.3.27). Catalysed by anthranilate synthase component I: MUN78_05995.
2. Anthranilate <=> N-(5-Phospho-D-ribosyl)anthranilate. N-(5-Phospho-D-ribosyl)anthranilate + Diphosphate <=> Anthranilate + 5-Phospho-alpha-D-ribose 1-diphosphate (R01073, EC 2.4.2.18). Catalysed by anthranilate phosphoribosyltransferase: trpD (MUN78_06460).
3. N-(5-Phospho-D-ribosyl)anthranilate <=> 1-(2-Carboxyphenylamino)-1-deoxy-D-ribulose 5-phosphate (R03509, EC 5.3.1.24). Catalysed by phosphoribosylanthranilate isomerase: MUN78_06470; phosphoribosyl isomerase A: priA.
4. 1-(2-Carboxyphenylamino)-1-deoxy-D-ribulose 5-phosphate <=> Indoleglycerol phosphate. 1-(2-Carboxyphenylamino)-1-deoxy-D-ribulose 5-phosphate <=> Indoleglycerol phosphate + CO2 + H2O (R03508, EC 4.1.1.48). Catalysed by indole-3-glycerol phosphate synthase: trpC (MUN78_06010).
5. Indoleglycerol phosphate <=> L-Tryptophan. L-Serine + Indoleglycerol phosphate <=> L-Tryptophan + D-Glyceraldehyde 3-phosphate + H2O (R02722, EC 4.2.1.20). Catalysed by tryptophan synthase alpha chain: trpA (MUN78_06020); tryptophan synthase beta chain: trpB (MUN78_05945), trpB (MUN78_06015).

Reaction sequence 42
1. L-Glutamine <=> Carbamoyl phosphate. 2 ATP + L-Glutamine + HCO3- + H2O <=> 2 ADP + Orthophosphate + L-Glutamate + Carbamoyl phosphate (R00575, EC 6.3.5.5). Catalysed by carbamoyl-phosphate synthase large subunit: carB (MUN78_07570); carbamoyl-phosphate synthase small subunit: carA (MUN78_07575).
2. Carbamoyl phosphate <=> N-Carbamoyl-L-aspartate. Carbamoyl phosphate + L-Aspartate <=> Orthophosphate + N-Carbamoyl-L-aspartate (R01397, EC 2.1.3.2). Catalysed by aspartate carbamoyltransferase catalytic subunit: MUN78_07590.
3. N-Carbamoyl-L-aspartate <=> (S)-Dihydroorotate. (S)-Dihydroorotate + H2O <=> N-Carbamoyl-L-aspartate (R01993, EC 3.5.2.3). Catalysed by dihydroorotase: MUN78_07585.
4. (S)-Dihydroorotate <=> Orotate. (S)-Dihydroorotate + Quinone <=> Orotate + Hydroquinone (R01868, EC 1.3.5.2). Catalysed by dihydroorotate dehydrogenase: MUN78_06395.
5. Orotate + 5-Phospho-alpha-D-ribose 1-diphosphate <=> Orotidine 5'-phosphate. Orotidine 5'-phosphate + Diphosphate <=> Orotate + 5-Phospho-alpha-D-ribose 1-diphosphate (R01870, EC 2.4.2.10). Catalysed by orotate phosphoribosyltransferase: pyrE (MUN78_13730).
6. Orotidine 5'-phosphate <=> UMP. Orotidine 5'-phosphate <=> UMP + CO2 (R00965, EC 4.1.1.23). Catalysed by orotidine-5'-phosphate decarboxylase: pyrF (MUN78_07565).

Reaction sequence 43 (genes listed for only part of it)
1. p-Xylene <=> 4-Methylbenzyl alcohol. Reaction R05288. No gene is listed for this step.
2. 4-Methylbenzyl alcohol <=> p-Tolualdehyde. 4-Methylbenzyl alcohol + NAD+ <=> p-Tolualdehyde + NADH + H+ (R05282, EC 1.1.1.90). Catalysed by aryl-alcohol dehydrogenase: MUN78_11885, MUN78_15770.
3. p-Tolualdehyde <=> Toluate. p-Tolualdehyde + NADP+ + H2O <=> Toluate + NADPH + H+ (R05289, EC 1.2.1.28). Catalysed by benzaldehyde dehydrogenase (NAD): MUN78_01040.
4. New starting compound: o-Xylene <=> 2-Methylbenzyl alcohol. Reaction R05442. No gene is listed for this step.
5. 2-Methylbenzyl alcohol <=> 2-Methylbenzaldehyde. 2-Methylbenzyl alcohol + NAD+ <=> 2-Methylbenzaldehyde + NADH + H+ (R05348, EC 1.1.1.90). Catalysed by aryl-alcohol dehydrogenase: MUN78_11885, MUN78_15770.
6. 2-Methylbenzaldehyde <=> o-Toluate. 2-Methylbenzaldehyde + NADP+ + H2O <=> o-Toluate + NADPH + H+ (R05663, EC 1.2.1.28). Catalysed by benzaldehyde dehydrogenase (NAD): MUN78_01040.
7. New starting compound: m-Xylene <=> 3-Methylbenzyl alcohol. Reaction R05443. No gene is listed for this step.
8. 3-Methylbenzyl alcohol <=> 3-Methylbenzaldehyde. 3-Methylbenzyl alcohol + NAD+ <=> 3-Methylbenzaldehyde + NADH + H+ (R05347, EC 1.1.1.90). Catalysed by aryl-alcohol dehydrogenase: MUN78_11885, MUN78_15770.
9. 3-Methylbenzaldehyde <=> m-Methylbenzoate. 3-Methylbenzaldehyde + NADP+ + H2O <=> m-Methylbenzoate + NADPH + H+ (R05664, EC 1.2.1.28). Catalysed by benzaldehyde dehydrogenase (NAD): MUN78_01040.

Reaction sequence 44 (genes listed for only part of it)
1. L-Glutamate <=> N-Acetyl-L-glutamate. Acetyl-CoA + L-Glutamate <=> CoA + N-Acetyl-L-glutamate (R00259, EC 2.3.1.1). Catalysed by amino-acid N-acetyltransferase: MUN78_11240; glutamate N-acetyltransferase / amino-acid N-acetyltransferase: argJ (MUN78_05370).
2. N-Acetyl-L-glutamate <=> N-Acetyl-L-glutamate 5-phosphate. ATP + N-Acetyl-L-glutamate <=> ADP + N-Acetyl-L-glutamate 5-phosphate (R02649, EC 2.7.2.8). Catalysed by acetylglutamate kinase: argB (MUN78_05375).
3. N-Acetyl-L-glutamate 5-phosphate <=> N-Acetyl-L-glutamate 5-semialdehyde. N-Acetyl-L-glutamate 5-semialdehyde + Orthophosphate + NADP+ <=> N-Acetyl-L-glutamate 5-phosphate + NADPH + H+ (R03443, EC 1.2.1.38). Catalysed by N-acetyl-gamma-glutamyl-phosphate reductase: argC (MUN78_05365).
4. N-Acetyl-L-glutamate 5-semialdehyde <=> N-Acetylornithine. Reaction R02283. No gene is listed for this step.
5. N-Acetylornithine + Carbamoyl phosphate <=> N-Acetyl-L-citrulline. Reaction R07245. No gene is listed for this step.
6. N-Acetyl-L-citrulline <=> L-Citrulline. N-Acetyl-L-citrulline + H2O <=> Acetate + L-Citrulline (R09107, EC 3.5.1.16). Catalysed by acetylornithine deacetylase: MUN78_13835, MUN78_14785.
7. L-Citrulline + L-Aspartate <=> N-(L-Arginino)succinate. Reaction R01954 (argG), as in step 2 of reaction sequence 30.
8. N-(L-Arginino)succinate <=> L-Arginine + Fumarate. Reaction R01086 (argH), as in step 3 of reaction sequence 30.

Reaction sequence 45 (genes listed for only part of it)
1. L-Glutamate <=> N-Acetyl-L-glutamate. Reaction R00259 (MUN78_11240, argJ), as in step 1 of reaction sequence 44.
2. N-Acetyl-L-glutamate <=> N-Acetyl-L-glutamate 5-phosphate. Reaction R02649 (argB), as in step 2 of reaction sequence 44.
3. N-Acetyl-L-glutamate 5-phosphate <=> N-Acetyl-L-glutamate 5-semialdehyde. Reaction R03443 (argC), as in step 3 of reaction sequence 44.
4. N-Acetyl-L-glutamate 5-semialdehyde <=> N-Acetylornithine. Reaction R02283. No gene is listed for this step.
5. N-Acetylornithine <=> L-Ornithine. N-Acetylornithine + H2O <=> Acetate + L-Ornithine (R00669, EC 3.5.1.16). Catalysed by acetylornithine deacetylase: MUN78_13835, MUN78_14785. Alternatively: N-Acetylornithine + L-Glutamate <=> L-Ornithine + N-Acetyl-L-glutamate (R02282, EC 2.3.1.35). Catalysed by glutamate N-acetyltransferase / amino-acid N-acetyltransferase: argJ.

Reaction sequence 46
1. L-Valine <=> 3-Methyl-2-oxobutanoic acid. Reaction R01214 (MUN78_05595), as in step 5 of reaction sequence 3.
2. 3-Methyl-2-oxobutanoic acid <=> 2-Dehydropantoate. 5,10-Methylenetetrahydrofolate + 3-Methyl-2-oxobutanoic acid + H2O <=> Tetrahydrofolate + 2-Dehydropantoate (R01226, EC 2.1.2.11). Catalysed by 3-methyl-2-oxobutanoate hydroxymethyltransferase: panB (MUN78_13135).
3. 2-Dehydropantoate <=> (R)-Pantoate. (R)-Pantoate + NADP+ <=> 2-Dehydropantoate + NADPH + H+ (R02472, EC 1.1.1.169). Catalysed by 2-dehydropantoate 2-reductase: MUN78_14540.
4. New starting compound: L-Aspartate <=> beta-Alanine. L-Aspartate <=> beta-Alanine + CO2 (R00489, EC 4.1.1.15). Catalysed by glutamate decarboxylase: MUN78_00145.
5. (R)-Pantoate + beta-Alanine <=> Pantothenate. ATP + (R)-Pantoate + beta-Alanine <=> AMP + Diphosphate + Pantothenate (R02473, EC 6.3.2.1). Catalysed by pantoate--beta-alanine ligase: panC (MUN78_13140).

Reaction sequence 47 (genes listed for only part of it)
1. Uracil <=> 5,6-Dihydrouracil. Reaction R00978 or R00977. No gene is listed for this step.
2. 5,6-Dihydrouracil <=> 3-Ureidopropionate. 5,6-Dihydrouracil + H2O <=> 3-Ureidopropionate (R02269, EC 3.5.2.2). Catalysed by dihydropyrimidinase: hydA (MUN78_02025).
3. 3-Ureidopropionate <=> beta-Alanine. 3-Ureidopropionate + H2O <=> beta-Alanine + CO2 + Ammonia (R00905, EC 3.5.1.6). Catalysed by beta-ureidopropionase: MUN78_02040; beta-ureidopropionase / N-carbamoyl-L-amino-acid hydrolase: MUN78_00810.
4. New starting compound: Thymine <=> (R)-5,6-Dihydrothymine. Reaction R01415 or R11026. No gene is listed for this step.
5. (R)-5,6-Dihydrothymine <=> (R)-3-Ureidoisobutyrate. (R)-5,6-Dihydrothymine + H2O <=> (R)-3-Ureidoisobutyrate (R03055, EC 3.5.2.2). Catalysed by dihydropyrimidinase: hydA.
6. (R)-3-Ureidoisobutyrate <=> (R)-3-Amino-2-methylpropanoate. (R)-3-Ureidoisobutyrate + H2O <=> (R)-3-Amino-2-methylpropanoate + CO2 + Ammonia (R04666, EC 3.5.1.6). Catalysed by beta-ureidopropionase: MUN78_02040; beta-ureidopropionase / N-carbamoyl-L-amino-acid hydrolase: MUN78_00810.

Reaction sequence 48 (genes listed for only part of it)
1. 5-Amino-6-(1-D-ribitylamino)uracil <=> 5-Amino-5-(4-hydroxybenzyl)-6-(D-ribitylimino)-5,6-dihydrouracil. Reaction R12161. No gene is listed for this step.
2. 5-Amino-5-(4-hydroxybenzyl)-6-(D-ribitylimino)-5,6-dihydrouracil <=> 7,8-Didemethyl-8-hydroxy-5-deazariboflavin. Reaction R12162. No gene is listed for this step.
3. New starting compound: (2S)-2-Phospholactate <=> (2S)-Lactyl-2-diphospho-5'-guanosine. (2S)-2-Phospholactate + GTP <=> (2S)-Lactyl-2-diphospho-5'-guanosine + Diphosphate (R09397, EC 2.7.7.68). Catalysed by 2-phospho-L-lactate/phosphoenolpyruvate guanylyltransferase: MUN78_02055.
4. (2S)-Lactyl-2-diphospho-5'-guanosine + 7,8-Didemethyl-8-hydroxy-5-deazariboflavin <=> Coenzyme F420-0. 7,8-Didemethyl-8-hydroxy-5-deazariboflavin + (2S)-Lactyl-2-diphospho-5'-guanosine <=> Coenzyme F420-0 + GMP (R09398, EC 2.7.8.28). Catalysed by LPPG:FO 2-phospho-L-lactate transferase: MUN78_01995.
5. Coenzyme F420-0 <=> Coenzyme F420-1. Coenzyme F420-0 + GTP + L-Glutamate <=> Coenzyme F420-1 + GDP + Orthophosphate (R09399, EC 6.3.2.31). Catalysed by dehydro coenzyme F420 reductase / coenzyme F420-0:L-glutamate ligase / coenzyme F420-1:gamma-L-glutamate ligase: cofE (MUN78_02050).
6. Coenzyme F420-1 <=> Coenzyme F420. Coenzyme F420-1 + GTP + L-Glutamate <=> Coenzyme F420 + GDP + Orthophosphate (R09400, EC 6.3.2.34). Catalysed by dehydro coenzyme F420 reductase / coenzyme F420-0:L-glutamate ligase / coenzyme F420-1:gamma-L-glutamate ligase: cofE.

Reaction sequence 49 (genes listed for only part of it)
1. Acetyl-CoA <=> Malonyl-CoA. ATP + Acetyl-CoA + HCO3- <=> ADP + Orthophosphate + Malonyl-CoA (R00742, EC 6.4.1.2). Catalysed by acetyl-CoA/propionyl-CoA/long-chain acyl-CoA carboxylase, biotin carboxylase, biotin carboxyl carrier protein: MUN78_13170.
2. Malonyl-CoA <=> Malonyl-[acyl-carrier protein]. Malonyl-CoA + Acyl-carrier protein <=> CoA + Malonyl-[acyl-carrier protein] (R01626, EC 2.3.1.39). Catalysed by [acyl-carrier-protein] S-malonyltransferase: MUN78_07470.
3. From the substrate of step 1: Acetyl-CoA <=> Acetyl-[acyl-carrier protein]. Reaction R01624. No gene is listed for this step.
4. Acetyl-[acyl-carrier protein] + Malonyl-[acyl-carrier protein] <=> Acetoacetyl-[acp]. Acetyl-[acyl-carrier protein] + Malonyl-[acyl-carrier protein] <=> Acetoacetyl-[acp] + CO2 + Acyl-carrier protein (R04355, EC 2.3.1.179). Catalysed by 3-oxoacyl-[acyl-carrier-protein] synthase II: MUN78_07485, MUN78_11370.
  Alternative to steps 3-4: Acetyl-CoA + Malonyl-[acyl-carrier protein] <=> Acetoacetyl-[acp]. Acetyl-CoA + Malonyl-[acyl-carrier protein] <=> Acetoacetyl-[acp] + CoA + CO2 (R10707, EC 2.3.1.180). Catalysed by 3-oxoacyl-[acyl-carrier-protein] synthase III: MUN78_02355, MUN78_07475.

Reaction sequence 50 (genes listed for only part of it)
1. D-Gluconic acid <=> 2-Dehydro-3-deoxy-D-gluconate. Reaction R01538. No gene is listed for this step.
2. 2-Dehydro-3-deoxy-D-gluconate <=> 2-Dehydro-3-deoxy-6-phospho-D-gluconate. ATP + 2-Dehydro-3-deoxy-D-gluconate <=> ADP + 2-Dehydro-3-deoxy-6-phospho-D-gluconate (R01541, EC 2.7.1.45). Catalysed by 2-dehydro-3-deoxygluconokinase: MUN78_03540.
3. 2-Dehydro-3-deoxy-6-phospho-D-gluconate <=> D-Glyceraldehyde 3-phosphate + Pyruvate (R05605, EC 4.1.2.14). Catalysed by 2-dehydro-3-deoxyphosphogluconate aldolase / (4S)-4-hydroxy-2-oxoglutarate aldolase: eda (MUN78_03280), MUN78_03535.
4. D-Glyceraldehyde 3-phosphate <=> 3-Phospho-D-glyceroyl phosphate. Reaction R01061 (gap, MUN78_07400), as in step 6 of reaction sequence 6.
5. 3-Phospho-D-glyceroyl phosphate <=> 3-Phospho-D-glycerate. Reaction R01512 (MUN78_06640), as in step 7 of reaction sequence 6.

Reaction sequence 51 (genes listed for only part of it)
1. GTP <=> (8S)-3',8-Cyclo-7,8-dihydroguanosine 5'-triphosphate. GTP + S-Adenosyl-L-methionine + Reduced acceptor <=> (8S)-3',8-Cyclo-7,8-dihydroguanosine 5'-triphosphate + 5'-Deoxyadenosine + L-Methionine + Acceptor (R09394, EC 4.1.99.22). Catalysed by GTP 3',8-cyclase: moaA (MUN78_04715).
2. (8S)-3',8-Cyclo-7,8-dihydroguanosine 5'-triphosphate <=> Precursor Z. (8S)-3',8-Cyclo-7,8-dihydroguanosine 5'-triphosphate + H2O <=> Precursor Z + Diphosphate (R11372, EC 4.6.1.17). Catalysed by cyclic pyranopterin monophosphate synthase: moaC (MUN78_04685).
3. Precursor Z <=> Molybdopterin. Precursor Z + 2 Thiocarboxy-[sulfur-carrier protein] <=> Molybdopterin + 2 Sulfur-carrier protein (R09395, EC 2.8.1.12). Catalysed by molybdopterin synthase catalytic subunit: MUN78_04710.
4. Molybdopterin <=> Adenylated molybdopterin. Reaction R09726. No gene is listed for this step.
5. Adenylated molybdopterin <=> Molybdoenzyme molybdenum cofactor. Adenylated molybdopterin + Molybdate <=> Molybdoenzyme molybdenum cofactor + AMP + H2O (R09735, EC 2.10.1.1). Catalysed by molybdopterin molybdotransferase: MUN78_04690, MUN78_04765.

Reaction sequence 52 (genes listed for only part of it)
1. Decaprenol phosphate + UDP-N-acetyl-D-glucosamine <=> GlcNAc-pyrophosphoryldecaprenol. UDP-N-acetyl-D-glucosamine + Decaprenol phosphate <=> UMP + GlcNAc-pyrophosphoryldecaprenol (R12075, EC 2.7.8.35). Catalysed by UDP-GlcNAc:undecaprenyl-phosphate/decaprenyl-phosphate GlcNAc-1-phosphate transferase: MUN78_03670, MUN78_10455.
2. GlcNAc-pyrophosphoryldecaprenol + dTDP-L-rhamnose <=> Rhamnosyl-N-acetyl-glucosaminyl-decaprenyl diphosphate. Reaction R12077. No gene is listed for this step.
3. Rhamnosyl-N-acetyl-glucosaminyl-decaprenyl diphosphate + UDP-alpha-D-galactofuranose <=> Glycolipid 3. UDP-alpha-D-galactofuranose + Rhamnosyl-N-acetyl-glucosaminyl-decaprenyl diphosphate <=> UDP + Glycolipid 3 (R12078, EC 2.4.1.287). Catalysed by rhamnopyranosyl-N-acetylglucosaminyl-diphospho-decaprenol beta-1,3/1,4-galactofuranosyltransferase: MUN78_02225.
4. Glycolipid 3 <=> Glycolipid 4. UDP-alpha-D-galactofuranose + Glycolipid 3 <=> UDP + Glycolipid 4 (R12079, EC 2.4.1.287). Catalysed by rhamnopyranosyl-N-acetylglucosaminyl-diphospho-decaprenol beta-1,3/1,4-galactofuranosyltransferase: MUN78_02225.
5. Glycolipid 4 <=> Glycolipid 5. UDP-alpha-D-galactofuranose + Glycolipid 4 <=> UDP + Glycolipid 5 (R12080, EC 2.4.1.288). Catalysed by galactofuranosylgalactofuranosylrhamnosyl-N-acetylglucosaminyl-diphospho-decaprenol beta-1,5/1,6-galactofuranosyltransferase: MUN78_02415.

Reaction sequence 53
1. Chorismate <=> Prephenate (R01715, EC 5.4.99.5). Catalysed by chorismate mutase: MUN78_00185.
2. Prephenate <=> Phenylpyruvate. Prephenate <=> Phenylpyruvate + H2O + CO2 (R01373, EC 4.2.1.51). Catalysed by prephenate dehydratase: pheA (MUN78_13585).
3. Phenylpyruvate <=> L-Phenylalanine. L-Phenylalanine + 2-Oxoglutarate <=> Phenylpyruvate + L-Glutamate (R00694, EC 2.6.1.1, 2.6.1.9). Catalysed by aspartate aminotransferase: MUN78_01985; histidinol-phosphate aminotransferase: MUN78_05225, MUN78_15750.

Reaction sequence 54
1. Chorismate <=> Prephenate. Reaction R01715 (MUN78_00185), as in step 1 of reaction sequence 53.
2. Prephenate <=> 3-(4-Hydroxyphenyl)pyruvate. Prephenate + NAD+ <=> 3-(4-Hydroxyphenyl)pyruvate + CO2 + NADH + H+ (R01728, EC 1.3.1.12). Catalysed by prephenate dehydrogenase: MUN78_02800.
3. 3-(4-Hydroxyphenyl)pyruvate <=> L-Tyrosine. L-Tyrosine + 2-Oxoglutarate <=> 3-(4-Hydroxyphenyl)pyruvate + L-Glutamate (R00734, EC 2.6.1.1, 2.6.1.9). Catalysed by aspartate aminotransferase: MUN78_01985; histidinol-phosphate aminotransferase: MUN78_05225, MUN78_15750.

Reaction sequence 55 (genes listed for only part of it)
1. L-Methionine <=> S-Adenosyl-L-methionine. Orthophosphate + Diphosphate + S-Adenosyl-L-methionine <=> ATP + L-Methionine + H2O (R00177, EC 2.5.1.6). Catalysed by S-adenosylmethionine synthetase: metK (MUN78_05935).
2. S-Adenosyl-L-methionine <=> S-Adenosyl-L-homocysteine. S-Adenosyl-L-methionine + DNA cytosine <=> S-Adenosyl-L-homocysteine + 5-Methylcytosine in DNA (R04858, EC 2.1.1.37). Catalysed by DNA (cytosine-5)-methyltransferase 1: MUN78_16435.
3. S-Adenosyl-L-homocysteine <=> L-Homocysteine. S-Adenosyl-L-homocysteine + H2O <=> Adenosine + L-Homocysteine (R00192, EC 3.13.2.1). Catalysed by adenosylhomocysteinase: MUN78_08960.
4. L-Serine + L-Homocysteine <=> L-Cystathionine. Reaction R01290. No gene is listed for this step.

Reaction sequence 56 (genes listed for only part of it)
1. Tetrahydrofolate <=> 5,10-Methylenetetrahydrofolate. 5,10-Methylenetetrahydrofolate + Glycine + H2O <=> Tetrahydrofolate + L-Serine (R00945, EC 2.1.2.1). Catalysed by glycine hydroxymethyltransferase: MUN78_12995.
2. 5,10-Methylenetetrahydrofolate <=> 5,10-Methenyltetrahydrofolate. 5,10-Methylenetetrahydrofolate + NADP+ <=> 5,10-Methenyltetrahydrofolate + NADPH (R01220, EC 1.5.1.5). Catalysed by methylenetetrahydrofolate dehydrogenase (NADP+) / methenyltetrahydrofolate cyclohydrolase: MUN78_12990.
3. 5,10-Methenyltetrahydrofolate <=> 10-Formyltetrahydrofolate. 5,10-Methenyltetrahydrofolate + H2O <=> 10-Formyltetrahydrofolate + H+ (R01655, EC 3.5.4.9). Catalysed by methylenetetrahydrofolate dehydrogenase (NADP+) / methenyltetrahydrofolate cyclohydrolase: MUN78_12990.
4. 10-Formyltetrahydrofolate <=> Tetrahydrofolate. Reaction R00943. No gene is listed for this step.

Reaction sequence 57 (genes listed for only part of it)
1. L-Aspartate <=> Iminoaspartate. L-Aspartate + Oxygen <=> Iminoaspartate + Hydrogen peroxide (R00481, EC 1.4.3.16). Catalysed by L-aspartate oxidase: MUN78_10785.
2. Iminoaspartate <=> Quinolinate. Reaction R04292. No gene is listed for this step.
3. Quinolinate <=> Nicotinate D-ribonucleotide. Nicotinate D-ribonucleotide + Diphosphate + CO2 <=> Quinolinate + 5-Phospho-alpha-D-ribose 1-diphosphate (R03348, EC 2.4.2.19). Catalysed by nicotinate-nucleotide pyrophosphorylase (carboxylating): nadC (MUN78_10780).
4. Nicotinate D-ribonucleotide <=> Deamino-NAD+. ATP + Nicotinate D-ribonucleotide <=> Diphosphate + Deamino-NAD+ (R03005, EC 2.7.7.18). Catalysed by nicotinate-nucleotide adenylyltransferase: nadD (MUN78_06115).
5. Deamino-NAD+ <=> NAD+. Reaction R00189 or R00257. No gene is listed for this step.

Reaction sequence 58 (genes listed for only part of it)
1. Pyruvate <=> (R)-2-Methylmalate. Reaction R07399. No gene is listed for this step.
2. (R)-2-Methylmalate <=> 2-Methylmaleate. (R)-2-Methylmalate <=> 2-Methylmaleate + H2O (R03896, EC 4.2.1.35). Catalysed by 3-isopropylmalate/(R)-2-methylmalate dehydratase large subunit: leuC; 3-isopropylmalate/(R)-2-methylmalate dehydratase small subunit: leuD.
3. 2-Methylmaleate <=> D-erythro-3-Methylmalate. 2-Methylmaleate + H2O <=> D-erythro-3-Methylmalate (R03898, EC 4.2.1.35). Catalysed by 3-isopropylmalate/(R)-2-methylmalate dehydratase large subunit: leuC; 3-isopropylmalate/(R)-2-methylmalate dehydratase small subunit: leuD.
4. D-erythro-3-Methylmalate <=> 2-Oxobutanoate. 2-Oxobutanoate + CO2 + NADH + H+ <=> D-erythro-3-Methylmalate + NAD+ (R00994, EC 1.1.1.85). Catalysed by 3-isopropylmalate dehydrogenase: MUN78_05590, MUN78_11435.

Reaction sequence 59 (genes listed for only part of it)
1. L-Methionine <=> S-Adenosyl-L-methionine. Reaction R00177 (metK), as in step 1 of reaction sequence 55.
2. S-Adenosyl-L-methionine <=> S-Adenosyl-L-homocysteine. Reaction R10404. No gene is listed for this step.
3. S-Adenosyl-L-homocysteine <=> S-Ribosyl-L-homocysteine. S-Adenosyl-L-homocysteine + H2O <=> S-Ribosyl-L-homocysteine + Adenine (R00194, EC 3.2.2.9). Catalysed by adenosylhomocysteine nucleosidase: MUN78_02545.
4. S-Ribosyl-L-homocysteine <=> L-Homocysteine. S-Ribosyl-L-homocysteine <=> (S)-4,5-Dihydroxypentane-2,3-dione + L-Homocysteine (R01291, EC 4.4.1.21). Catalysed by S-ribosylhomocysteine lyase: MUN78_02535.
5. L-Homocysteine <=> L-Cystathionine. Reaction R10305. No gene is listed for this step.
6. L-Cystathionine <=> L-Cysteine. Reaction R01001. No gene is listed for this step.

Reaction sequence 60 (genes listed for only part of it)
1. Betaine <=> N,N-Dimethylglycine. Reaction R13016. No gene is listed for this step.
2. N,N-Dimethylglycine <=> Sarcosine. Reaction R01564 or R01565 or R13028. No gene is listed for this step.
3. Sarcosine <=> Glycine. Sarcosine + H2O + Oxygen <=> Glycine + Formaldehyde + Hydrogen peroxide (R00610, EC 1.5.3.1). Catalysed by sarcosine oxidase: solA (MUN78_01505), MUN78_13370, solA (MUN78_16260).
4. Glycine <=> L-Serine. Reaction R00945 (MUN78_12995), as in step 1 of reaction sequence 56.
5. L-Serine <=> Pyruvate. L-Serine <=> Pyruvate + Ammonia (R00220, EC 4.3.1.17, 4.3.1.19). Catalysed by L-serine dehydratase: MUN78_11765; threonine dehydratase: ilvA (MUN78_02480).

Reaction sequence 61 (genes listed for only part of it)
1. Toluene <=> Benzyl alcohol. Reaction R02550. No gene is listed for this step.
2. Benzyl alcohol <=> Benzaldehyde. Benzyl alcohol + NAD+ <=> Benzaldehyde + NADH + H+ (R01763, EC 1.1.1.90). Catalysed by aryl-alcohol dehydrogenase: MUN78_11885, MUN78_15770.
3. Benzaldehyde <=> Benzoate. Benzaldehyde + NAD+ + H2O <=> Benzoate + NADH + H+ (R01419, EC 1.2.1.28). Catalysed by benzaldehyde dehydrogenase (NAD): MUN78_01040.

Reaction sequence 62 (genes listed for only part of it)
1. GMP <=> Guanosine. GMP + H2O <=> Guanosine + Orthophosphate (R01227, EC 3.1.3.5). Catalysed by 5'-nucleotidase: MUN78_13645.
2. Guanosine <=> Guanine. Guanosine + Orthophosphate <=> Guanine + alpha-D-Ribose 1-phosphate (R02147, EC 2.4.2.1). Catalysed by purine-nucleoside phosphorylase: MUN78_01820.
3. Guanine <=> Xanthine. Reaction R01676. No gene is listed for this step.
4. Xanthine <=> Urate. Reaction R02103 or R02107. No gene is listed for this step.

Further reactions
  Acetoacetyl-[acp] <=> (3R)-3-Hydroxybutanoyl-[acyl-carrier protein]. (3R)-3-Hydroxybutanoyl-[acyl-carrier protein] + NADP+ <=> Acetoacetyl-[acp] + NADPH + H+ (R04533, EC 1.1.1.100). Catalysed by 3-oxoacyl-[acyl-carrier protein] reductase: MUN78_00435, MUN78_02520, MUN78_03360, MUN78_05025, fabG (MUN78_06525), fabG (MUN78_12275), MUN78_13775.
  Butyryl-[acp] + Malonyl-[acyl-carrier protein] <=> 3-Oxohexanoyl-[acp]. Butyryl-[acp] + Malonyl-[acyl-carrier protein] <=> 3-Oxohexanoyl-[acp] + CO2 + Acyl-carrier protein (R04952, EC 2.3.1.179). Catalysed by 3-oxoacyl-[acyl-carrier-protein] synthase II: MUN78_07485, MUN78_11370.
  3-Oxohexanoyl-[acp] <=> (3R)-3-Hydroxyhexanoyl-[acyl-carrier protein]. (3R)-3-Hydroxyhexanoyl-[acyl-carrier protein] + NADP+ <=> 3-Oxohexanoyl-[acp] + NADPH + H+ (R04953, EC 1.1.1.100). Catalysed by 3-oxoacyl-[acyl-carrier protein] reductase: MUN78_00435, MUN78_02520, MUN78_03360, MUN78_05025, fabG, MUN78_13775.
  Hexanoyl-[acp] + Malonyl-[acyl-carrier protein] <=> 3-Oxooctanoyl-[acp]. Hexanoyl-[acp] + Malonyl-[acyl-carrier protein] <=> 3-Oxooctanoyl-[acp] + CO2 + Acyl-carrier protein (R04957, EC 2.3.1.179). Catalysed by 3-oxoacyl-[acyl-carrier-protein] synthase II: MUN78_07485, MUN78_11370.
  3-Oxooctanoyl-[acp] <=> (3R)-3-Hydroxyoctanoyl-[acyl-carrier protein]. (3R)-3-Hydroxyoctanoyl-[acyl-carrier protein] + NADP+ <=> 3-Oxooctanoyl-[acp] + NADPH + H+ (R04536, EC 1.1.1.100). Catalysed by 3-oxoacyl-[acyl-carrier protein] reductase: MUN78_00435, MUN78_02520, MUN78_03360, MUN78_05025, fabG, MUN78_13775.
  Octanoyl-[acp] + Malonyl-[acyl-carrier protein] <=> 3-Oxodecanoyl-[acp]. Octanoyl-[acp] + Malonyl-[acyl-carrier protein] <=> 3-Oxodecanoyl-[acp] + CO2 + Acyl-carrier protein (R04960, EC 2.3.1.179). Catalysed by 3-oxoacyl-[acyl-carrier-protein] synthase II: MUN78_07485, MUN78_11370.
  3-Oxodecanoyl-[acp] <=> (3R)-3-Hydroxydecanoyl-[acyl-carrier protein]. (3R)-3-Hydroxydecanoyl-[acyl-carrier protein] + NADP+ <=> 3-Oxodecanoyl-[acp] + NADPH (R04534, EC 1.1.1.100). Catalysed by 3-oxoacyl-[acyl-carrier protein] reductase: MUN78_00435, MUN78_02520, MUN78_03360, MUN78_05025, fabG, MUN78_13775.
  Decanoyl-[acp] + Malonyl-[acyl-carrier protein] <=> 3-Oxododecanoyl-[acp]. Decanoyl-[acp] + Malonyl-[acyl-carrier protein] <=> 3-Oxododecanoyl-[acp] + CO2 + Acyl-carrier protein (R04963, EC 2.3.1.179). Catalysed by 3-oxoacyl-[acyl-carrier-protein] synthase II: MUN78_07485, MUN78_11370.
  3-Oxododecanoyl-[acp] <=> (3R)-3-Hydroxydodecanoyl-[acyl-carrier protein]. (3R)-3-Hydroxydodecanoyl-[acyl-carrier protein] + NADP+ <=> 3-Oxododecanoyl-[acp] + NADPH + H+ (R04964, EC 1.1.1.100). Catalysed by 3-oxoacyl-[acyl-carrier protein] reductase: MUN78_00435, MUN78_02520, MUN78_03360, MUN78_05025, fabG, MUN78_13775.
  Dodecanoyl-[acyl-carrier protein] + Malonyl-[acyl-carrier protein] <=> 3-Oxotetradecanoyl-[acp]. Dodecanoyl-[acyl-carrier protein] + Malonyl-[acyl-carrier protein] <=> 3-Oxotetradecanoyl-[acp] + CO2 + Acyl-carrier protein (R04726, EC 2.3.1.179). Catalysed by 3-oxoacyl-[acyl-carrier-protein] synthase II: MUN78_07485, MUN78_11370.
  3-Oxotetradecanoyl-[acp] <=> (3R)-3-Hydroxytetradecanoyl-[acyl-carrier protein]. (3R)-3-Hydroxytetradecanoyl-[acyl-carrier protein] + NADP+ <=> 3-Oxotetradecanoyl-[acp] + NADPH + H+ (R04566, EC 1.1.1.100). Catalysed by 3-oxoacyl-[acyl-carrier protein] reductase: MUN78_00435, MUN78_02520, MUN78_03360, MUN78_05025, fabG, MUN78_13775.
  Tetradecanoyl-[acp] + Malonyl-[acyl-carrier protein] <=> 3-Oxohexadecanoyl-[acp]. Tetradecanoyl-[acp] + Malonyl-[acyl-carrier protein] <=> 3-Oxohexadecanoyl-[acp] + CO2 + Acyl-carrier protein (R04968, EC 2.3.1.179). Catalysed by 3-oxoacyl-[acyl-carrier-protein] synthase II: MUN78_07485, MUN78_11370.
  3-Oxohexadecanoyl-[acp] <=> (3R)-3-Hydroxypalmitoyl-[acyl-carrier protein]. (3R)-3-Hydroxypalmitoyl-[acyl-carrier protein] + NADP+ <=> 3-Oxohexadecanoyl-[acp] + NADPH + H+ (R04543, EC 1.1.1.100). Catalysed by 3-oxoacyl-[acyl-carrier protein] reductase: MUN78_00435, MUN78_02520, MUN78_03360, MUN78_05025, fabG, MUN78_13775.
  3-Hydroxypropionyl-CoA <=> Propenoyl-CoA. 3-Hydroxypropionyl-CoA <=> Propenoyl-CoA + H2O (R03045, EC 4.2.1.17). Catalysed by enoyl-CoA hydratase: MUN78_05360.
  Propanoyl-CoA <=> (S)-Methylmalonyl-CoA. ATP + Propanoyl-CoA + HCO3- <=> ADP + Orthophosphate + (S)-Methylmalonyl-CoA (R01859, EC 6.4.1.3). Catalysed by acetyl-CoA/propionyl-CoA/long-chain acyl-CoA carboxylase, biotin carboxylase, biotin carboxyl carrier protein: MUN78_13170; propionyl-CoA/long-chain acyl-CoA carboxylase carboxyl transferase subunit: MUN78_13050.
  Catechol <=> 2-Hydroxymuconate semialdehyde. Catechol + Oxygen <=> 2-Hydroxymuconate semialdehyde (R00816, EC 1.13.11.2). Catalysed by catechol 2,3-dioxygenase: MUN78_00860.
  4-Methylcatechol <=> 2-Hydroxy-5-methyl-cis,cis-muconic semialdehyde. 4-Methylcatechol + Oxygen <=> 2-Hydroxy-5-methyl-cis,cis-muconic semialdehyde (R05295, EC 1.13.11.2). Catalysed by catechol 2,3-dioxygenase: MUN78_00860.
  OPC8-CoA <=> trans-2-Enoyl-OPC8-CoA. OPC8-CoA + FAD <=> trans-2-Enoyl-OPC8-CoA + FADH2 (R07888, EC 1.3.3.6). Catalysed by acyl-CoA oxidase: MUN78_11660.
  3-Oxo-OPC8-CoA <=> OPC6-CoA. OPC6-CoA + Acetyl-CoA <=> CoA + 3-Oxo-OPC8-CoA (R07891, EC 2.3.1.16). Catalysed by acetyl-CoA acyltransferase: MUN78_07245.
  OPC6-CoA <=> trans-2-Enoyl-OPC6-CoA. OPC6-CoA + FAD <=> trans-2-Enoyl-OPC6-CoA + FADH2 (R07892, EC 1.3.3.6). Catalysed by acyl-CoA oxidase: MUN78_11660.
  3-Oxo-OPC6-CoA <=> OPC4-CoA. OPC4-CoA + Acetyl-CoA <=> CoA + 3-Oxo-OPC6-CoA (R07895, EC 2.3.1.16). Catalysed by acetyl-CoA acyltransferase: MUN78_07245.
  OPC4-CoA <=> trans-2-Enoyl-OPC4-CoA. OPC4-CoA + FAD <=> trans-2-Enoyl-OPC4-CoA + FADH2 (R07896, EC 1.3.3.6). Catalysed by acyl-CoA oxidase: MUN78_11660.
  3-Oxo-OPC4-CoA <=> (+)-7-Isojasmonic acid CoA. (+)-7-Isojasmonic acid CoA + Acetyl-CoA <=> CoA + 3-Oxo-OPC4-CoA (R07899, EC 2.3.1.16). Catalysed by acetyl-CoA acyltransferase: MUN78_07245.
  Pyruvate <=> Oxaloacetate. ATP + Pyruvate + HCO3- <=> ADP + Orthophosphate + Oxaloacetate (R00344, EC 6.4.1.1). Catalysed by pyruvate carboxylase: MUN78_05730.
  2-Oxoglutarate <=> L-Glutamate. L-Glutamate + NADP+ + H2O <=> 2-Oxoglutarate + Ammonia + NADPH + H+ (R00248, EC 1.4.1.13, 1.4.1.4). Catalysed by glutamate dehydrogenase (NADP+): gdhA (MUN78_12065); glutamate synthase (NADPH) large chain: gltB (MUN78_06370); glutamate synthase (NADPH) small chain: MUN78_06375.
  D-Erythrose 4-phosphate + Glycerone phosphate <=> Sedoheptulose 1,7-bisphosphate. Sedoheptulose 1,7-bisphosphate <=> Glycerone phosphate + D-Erythrose 4-phosphate (R01829, EC 4.1.2.13). Catalysed by fructose-bisphosphate aldolase, class II: fbaA.
  5'-Methylthioadenosine <=> 5-Methylthio-D-ribose. 5'-Methylthioadenosine + H2O <=> Adenine + 5-Methylthio-D-ribose (R01401, EC 3.2.2.9). Catalysed by adenosylhomocysteine nucleosidase: MUN78_02545.
  S-Methyl-5-thio-D-ribose 1-phosphate <=> S-Methyl-5-thio-D-ribulose 1-phosphate (R04420, EC 5.3.1.23). Catalysed by methylthioribose-1-phosphate isomerase: mtnA (MUN78_11135).
  trans-Anhydromevalonate 5-phosphate <=> Isopentenyl phosphate. trans-Anhydromevalonate 5-phosphate <=> Isopentenyl phosphate + CO2 (R12895, EC 4.1.1.126). Catalysed by flavin prenyltransferase: MUN78_14425.

Name of this pathway: Metabolic pathways - Leucobacter allii
KEGG pathway lall01100
